Steroid degradation - Klebsiella sp. M5al
KEGG pathway klm00984
Organism: Klebsiella sp. M5al (Prokaryotes > Bacteria > Enterobacteria > Klebsiella)
Projected from a reference pathway through KEGG orthologs, so not all of it need apply to this organism.
Only part of this genome's gene assignments is listed here.
Class: Metabolism > Xenobiotics biodegradation and metabolism

## Reactions
  3-[(3aS,4S,5R,7aS)-5-Hydroxy-7a-methyl-1-oxooctahydro-1H-inden-4-yl]-3-oxopropanoyl-CoA => Acetyl-CoA + (3aS,4S,5R,7aS)-5-Hydroxy-7a-methyl-1-oxooctahydro-1H-indene-4-carboxyl-CoA. 3-[(3aS,4S,5R,7aS)-5-Hydroxy-7a-methyl-1-oxooctahydro-1H-inden-4-yl]-3-oxopropanoyl-CoA + CoA <=> (3aS,4S,5R,7aS)-5-Hydroxy-7a-methyl-1-oxooctahydro-1H-indene-4-carboxyl-CoA + Acetyl-CoA (R13479, EC 2.3.1.16). Catalysed by acetyl-CoA acyltransferase: BWI76_01360, BWI76_20460.
  9-Carboxy-6-methyl-3,7-dioxononanoyl-CoA => Acetyl-CoA + 7-Carboxy-4-methyl-5-oxoheptanoyl-CoA. 9-Carboxy-6-methyl-3,7-dioxononanoyl-CoA + CoA <=> 7-Carboxy-4-methyl-5-oxoheptanoyl-CoA + Acetyl-CoA (R13483, EC 2.3.1.16). Catalysed by acetyl-CoA acyltransferase: BWI76_01360, BWI76_20460.
  3,24-Dioxocholest-4-en-26-oyl-CoA => Propanoyl-CoA + 3-Oxochol-4-en-24-oyl-CoA. 3,24-Dioxocholest-4-en-26-oyl-CoA + CoA <=> 3-Oxochol-4-en-24-oyl-CoA + Propanoyl-CoA (R13467, EC 2.3.1.16). Catalysed by acetyl-CoA acyltransferase: BWI76_01360, BWI76_20460.
  3,22-Dioxochol-4-en-24-oyl-CoA => Acetyl-CoA + 3-Oxopregnene-20-carboxyl-CoA. 3,22-Dioxochol-4-en-24-oyl-CoA + CoA <=> 3-Oxopregnene-20-carboxyl-CoA + Acetyl-CoA (R13471, EC 2.3.1.16). Catalysed by acetyl-CoA acyltransferase: BWI76_01360, BWI76_20460.
